Glucosinolate biosynthesis in Dehalococcoides sp. (strain GT)
Subsystem of Path2Models BMID000000141828, a genome-scale metabolic model of Dehalococcoides sp. (strain GT). It holds 4 reactions and 3 genes.
The model assigns no subsystems; reactions are grouped by the KEGG pathway of their KEGG reaction, so a group may be only a fragment of its pathway. Arrows are two-way because the pipeline did not curate directions.

reaction | equation | compartment | EC | gene rule | PMID
L-methionine:2-oxo-acid aminotransferase | 4-methylthio-2-oxobutanoate + an L-amino acid ⇌ a 2-oxocarboxylate + L-methionine zwitterion | intracellular | 2.6.1.-, 2.6.1.88 | MetaCyc_GHAK_1115_MONOMER | -
L-Valine:2-oxoglutarate aminotransferase | 3-methyl-2-oxobutanoate + L-glutamate ⇌ L-valine zwitterion + 2-oxoglutarate | intracellular | 2.6.1.42, 2.6.1.6 | DehalGT_0009 or MetaCyc_GHAK_9_MONOMER | -
L-Isoleucine:2-oxoglutarate aminotransferase | 2-oxoglutarate + L-isoleucine zwitterion ⇌ (S)-3-methyl-2-oxovalerate + L-glutamate | intracellular | 2.6.1.42, 2.6.1.67 | DehalGT_0009 or MetaCyc_GHAK_9_MONOMER | -
L-Leucine:2-oxoglutarate aminotransferase | 4-methyl-2-oxopentanoate + L-glutamate ⇌ L-leucine zwitterion + 2-oxoglutarate | intracellular | 2.6.1.42, 2.6.1.6, 2.6.1.67 | DehalGT_0009 or MetaCyc_GHAK_9_MONOMER | -